Transport in an organism or community that the file does not name (part 74 of 103)
Subsystem of modelKMX_Insulin (edkerk/pcSecYeastSpecies), a genome-scale metabolic model of an organism or community that the file does not name. It holds 21468 reactions and 269 genes.
The model file names no subsystems; reactions are grouped by the subsystem or pathway that their identifiers have in BiGG, VMH, KEGG or MetaCyc, so a group may be only a fragment of its pathway.

reaction | equation | compartment | EC | gene rule | PMID
KLMA_30141_Survaliancecplx formation of misfoled protein_Yos9p_Hrd1p_Hrd3p | 8 Ubiquitin for Transfer [cytoplasm] + KLMA_30141_misf_G5 [endoplasmic reticulum] → 8 Ubiquitin [cytoplasm] + KLMA 30141 misf G6 [cytoplasm] | several | - | - | -
KLMA 30141 mature LDSV Arf1p Sec3p Sec5p Sec6p Sec8p Sec10p Sec15p Exo70p Exo84p Sec4p Chc1p Clc1p | H2O [cytoplasm] + GTP [cytoplasm] + KLMA 30141 mature[Golgi] [Golgi] → H+ [cytoplasm] + phosphate [cytoplasm] + GDP [cytoplasm] + KLMA_30141_folding [cell envelope] | several | - | - | -
KLMA_30248_Post_translation_PSTA_sec_BIP_NEFS_complex | 5 ATP [cytoplasm] + 5 H2O [cytoplasm] + KLMA 30248 translocate 3 [cytoplasm] → 5 H+ [cytoplasm] + 5 ADP [cytoplasm] + 5 phosphate [cytoplasm] + KLMA_30248 [endoplasmic reticulum] | several | - | - | -
KLMA_30248_Survaliancecplx formation of misfoled protein_Yos9p_Hrd1p_Hrd3p | 8 Ubiquitin for Transfer [cytoplasm] + KLMA_30248_misf_G5 [endoplasmic reticulum] → 8 Ubiquitin [cytoplasm] + KLMA 30248 misf G6 [cytoplasm] | several | - | - | -
KLMA_30417_Post_translation_PSTA_sec_BIP_NEFS_complex | 15 ATP [cytoplasm] + 15 H2O [cytoplasm] + KLMA 30417 translocate 3 [cytoplasm] → 15 H+ [cytoplasm] + 15 ADP [cytoplasm] + 15 phosphate [cytoplasm] + KLMA_30417 [endoplasmic reticulum] | several | - | - | -
KLMA_30417_Survaliancecplx formation of misfoled protein_Yos9p_Hrd1p_Hrd3p | 8 Ubiquitin for Transfer [cytoplasm] + KLMA_30417_misf_G5 [endoplasmic reticulum] → 8 Ubiquitin [cytoplasm] + KLMA 30417 misf G6 [cytoplasm] | several | - | - | -
KLMA 30417 mature GLER COPI formation Arf1p Gea1p Gea2p Rer1p Erd2p Cop1p Sec26p Sec27p Sec21p Ret2p Sec28p Ret3p | 2 H2O [cytoplasm] + 2 GTP [cytoplasm] + KLMA 30417 mature[Golgi] [Golgi] → 2 H+ [cytoplasm] + 2 phosphate [cytoplasm] + 2 GDP [cytoplasm] + KLMA 30417 mature COPI G1 [cytoplasm] | several | - | - | -
KLMA 30417 mature GLER COPI uncoating and fission Rer1p Ret2p Cop1p Sec27p Sec21p Bet1p | KLMA 30417 mature COPI G1 [cytoplasm] → KLMA_30417_mature [endoplasmic reticulum] | several | - | - | -
KLMA_30417_mature_GLER3_final demand | KLMA_30417_mature [endoplasmic reticulum] → KLMA_30417_folding [endoplasmic reticulum membrane] | several | - | - | -
KLMA_30483_Post_translation_PSTA_sec_BIP_NEFS_complex | 8 ATP [cytoplasm] + 8 H2O [cytoplasm] + KLMA 30483 translocate 3 [cytoplasm] → 8 H+ [cytoplasm] + 8 ADP [cytoplasm] + 8 phosphate [cytoplasm] + KLMA_30483 [endoplasmic reticulum] | several | - | - | -
KLMA_30483_ERADM_sec_Sbh1p_Sss1p_Ssh1p_Cdc48p_Ubx2p_Ufd1p_Npl4p_complex | 8 Ubiquitin for Transfer [cytoplasm] + KLMA_30483_misf_G5 [endoplasmic reticulum] → 8 Ubiquitin [cytoplasm] + KLMA 30483 misf G6 [cytoplasm] | several | - | - | -
KLMA 30483 mature GLER COPI formation Arf1p Gea1p Gea2p Rer1p Erd2p Cop1p Sec26p Sec27p Sec21p Ret2p Sec28p Ret3p | 2 H2O [cytoplasm] + 2 GTP [cytoplasm] + KLMA 30483 mature[Golgi] [Golgi] → 2 H+ [cytoplasm] + 2 phosphate [cytoplasm] + 2 GDP [cytoplasm] + KLMA 30483 mature COPI G1 [cytoplasm] | several | - | - | -
KLMA 30483 mature GLER COPI uncoating and fission Rer1p Ret2p Cop1p Sec27p Sec21p Bet1p | KLMA 30483 mature COPI G1 [cytoplasm] → KLMA_30483_mature [endoplasmic reticulum] | several | - | - | -
KLMA_30483_mature_GLER3_final demand | KLMA_30483_mature [endoplasmic reticulum] → KLMA_30483_folding [endoplasmic reticulum membrane] | several | - | - | -
KLMA_30502 Signal peptidase | H2O [cytoplasm] + KLMA 30502 translocate 3 [cytoplasm] → KLMA_30502 [endoplasmic reticulum] + KLMA_30502_sp [endoplasmic reticulum] | several | - | - | -
KLMA_30502_OG_EROG_Pmt2p_Pmt5p_Pmt1p_Pmt6p_Pmt4p_Pmt3p_complex ER O-glycosylation | 5 dolichyl D-mannosyl phosphate [endoplasmic reticulum] + KLMA_30502 [endoplasmic reticulum] → 5 dolichyl phosphate[endoplasmic reticulum] + KLMA_30502_OG_M1 [endoplasmic reticulum] | several | - | - | -
KLMA_30502_OG_M1_ERNG_NG_OSTC_complex ER N-glycosylation | 5 Glucose(3)Mannose(9)GlucoseNAc(2)-PP-dolichol [endoplasmic reticulum] + KLMA_30502_OG_M1 [endoplasmic reticulum] → 5 dolichyl phosphate[endoplasmic reticulum] + KLMA_30502_OG_M1_G3M9 [endoplasmic reticulum] | several | - | - | -
KLMA_30502_export sp to cytosol | KLMA_30502_sp [endoplasmic reticulum] → KLMA 30502 sp [cytoplasm] | several | - | - | -
KLMA 30502 OG M1 M9 ERADM sec Sbh1p Sss1p Ssh1p Cdc48p Ubx2p Ufd1p Npl4p complex | 8 Ubiquitin for Transfer [cytoplasm] + KLMA_30502_OG_M1_M9_misf_G5 [endoplasmic reticulum] → 8 Ubiquitin [cytoplasm] + KLMA 30502 OG M1 M9 misf G6 [cytoplasm] | several | - | - | -
KLMA 30502 OG M1 M9 ERAD sec Dsk2p Rad23p Png1p Uba1p complex | KLMA 30502 OG M1 M9 misf G6 [cytoplasm] → 10 N-acetyl-alpha-D-glucosamine 1-phosphate [cytoplasm] + 40 D-mannose [endoplasmic reticulum] + KLMA 30502 misfolding [cytoplasm] | several | - | - | -
KLMA 30502 OG M1 M8 GNG G4 GOG G2 mature GLER COPI formation Arf1p Gea1p Gea2p Rer1p Erd2p Cop1p Sec26p Sec27p Sec21p Ret2p Sec28p Ret3p | 2 H2O [cytoplasm] + 2 GTP [cytoplasm] + KLMA 30502 OG M1 M8 GNG G4 GOG G2 mature[Golgi] [Golgi] → 2 H+ [cytoplasm] + 2 phosphate [cytoplasm] + 2 GDP [cytoplasm] + KLMA 30502 OG M1 M8 GNG G4 GOG G2 mature COPI G1 [cytoplasm] | several | - | - | -
KLMA 30502 OG M1 M8 GNG G4 GOG G2 mature GLER COPI uncoating and fission Rer1p Ret2p Cop1p Sec27p Sec21p Bet1p | KLMA 30502 OG M1 M8 GNG G4 GOG G2 mature COPI G1 [cytoplasm] → KLMA_30502_mature [endoplasmic reticulum] | several | - | - | -
KLMA_30502_OG_M1_M8_GNG_G4_GOG_G2_mature_GLER3_final demand | KLMA_30502_mature [endoplasmic reticulum] → KLMA_30502_folding [endoplasmic reticulum membrane] | several | - | - | -
KLMA_30512 Signal peptidase | H2O [cytoplasm] + KLMA 30512 translocate 3 [cytoplasm] → KLMA_30512 [endoplasmic reticulum] + KLMA_30512_sp [endoplasmic reticulum] | several | - | - | -
KLMA_30512_ERNG_NG_OSTC_complex ER N-glycosylation | Glucose(3)Mannose(9)GlucoseNAc(2)-PP-dolichol [endoplasmic reticulum] + KLMA_30512 [endoplasmic reticulum] → dolichyl phosphate[endoplasmic reticulum] + KLMA_30512_G3M9 [endoplasmic reticulum] | several | - | - | -
KLMA_30512_export sp to cytosol | KLMA_30512_sp [endoplasmic reticulum] → KLMA 30512 sp [cytoplasm] | several | - | - | -
KLMA 30512 M9 ERADM sec Sbh1p Sss1p Ssh1p Cdc48p Ubx2p Ufd1p Npl4p complex | 8 Ubiquitin for Transfer [cytoplasm] + KLMA_30512_M9_misf_G5 [endoplasmic reticulum] → 8 Ubiquitin [cytoplasm] + KLMA 30512 M9 misf G6 [cytoplasm] | several | - | - | -
KLMA 30512 M9 ERAD sec Dsk2p Rad23p Png1p Uba1p complex | KLMA 30512 M9 misf G6 [cytoplasm] → 2 N-acetyl-alpha-D-glucosamine 1-phosphate [cytoplasm] + 7 D-mannose [endoplasmic reticulum] + KLMA 30512 misfolding [cytoplasm] | several | - | - | -
KLMA 30512 M8 GNG G4 mature GLER COPI formation Arf1p Gea1p Gea2p Rer1p Erd2p Cop1p Sec26p Sec27p Sec21p Ret2p Sec28p Ret3p | 2 H2O [cytoplasm] + 2 GTP [cytoplasm] + KLMA 30512 M8 GNG G4 mature[Golgi] [Golgi] → 2 H+ [cytoplasm] + 2 phosphate [cytoplasm] + 2 GDP [cytoplasm] + KLMA 30512 M8 GNG G4 mature COPI G1 [cytoplasm] | several | - | - | -
KLMA 30512 M8 GNG G4 mature GLER COPI uncoating and fission Rer1p Ret2p Cop1p Sec27p Sec21p Bet1p | KLMA 30512 M8 GNG G4 mature COPI G1 [cytoplasm] → KLMA_30512_mature [endoplasmic reticulum] | several | - | - | -
KLMA_40137 Signal peptidase | H2O [cytoplasm] + KLMA 40137 translocate 3 [cytoplasm] → KLMA_40137 [endoplasmic reticulum] + KLMA_40137_sp [endoplasmic reticulum] | several | - | - | -
KLMA_40137_ERNG_NG_OSTC_complex ER N-glycosylation | Glucose(3)Mannose(9)GlucoseNAc(2)-PP-dolichol [endoplasmic reticulum] + KLMA_40137 [endoplasmic reticulum] → dolichyl phosphate[endoplasmic reticulum] + KLMA_40137_G3M9 [endoplasmic reticulum] | several | - | - | -
KLMA_40137_export sp to cytosol | KLMA_40137_sp [endoplasmic reticulum] → KLMA 40137 sp [cytoplasm] | several | - | - | -
KLMA 40137 M9 ERADM sec Sbh1p Sss1p Ssh1p Cdc48p Ubx2p Ufd1p Npl4p complex | 8 Ubiquitin for Transfer [cytoplasm] + KLMA_40137_M9_misf_G5 [endoplasmic reticulum] → 8 Ubiquitin [cytoplasm] + KLMA 40137 M9 misf G6 [cytoplasm] | several | - | - | -
KLMA 40137 M9 ERAD sec Dsk2p Rad23p Png1p Uba1p complex | KLMA 40137 M9 misf G6 [cytoplasm] → 2 N-acetyl-alpha-D-glucosamine 1-phosphate [cytoplasm] + 7 D-mannose [endoplasmic reticulum] + KLMA 40137 misfolding [cytoplasm] | several | - | - | -
KLMA 40137 M8 GNG G4 mature GLER COPI formation Arf1p Gea1p Gea2p Rer1p Erd2p Cop1p Sec26p Sec27p Sec21p Ret2p Sec28p Ret3p | 2 H2O [cytoplasm] + 2 GTP [cytoplasm] + KLMA 40137 M8 GNG G4 mature[Golgi] [Golgi] → 2 H+ [cytoplasm] + 2 phosphate [cytoplasm] + 2 GDP [cytoplasm] + KLMA 40137 M8 GNG G4 mature COPI G1 [cytoplasm] | several | - | - | -
KLMA 40137 M8 GNG G4 mature GLER COPI uncoating and fission Rer1p Ret2p Cop1p Sec27p Sec21p Bet1p | KLMA 40137 M8 GNG G4 mature COPI G1 [cytoplasm] → KLMA_40137_mature [endoplasmic reticulum] | several | - | - | -
KLMA_40289_Post_translation_PSTA_sec_BIP_NEFS_complex | 4 ATP [cytoplasm] + 4 H2O [cytoplasm] + KLMA 40289 translocate 3 [cytoplasm] → 4 H+ [cytoplasm] + 4 ADP [cytoplasm] + 4 phosphate [cytoplasm] + KLMA_40289 [endoplasmic reticulum] | several | - | - | -
KLMA_40289_Survaliancecplx formation of misfoled protein_Yos9p_Hrd1p_Hrd3p | 8 Ubiquitin for Transfer [cytoplasm] + KLMA_40289_misf_G5 [endoplasmic reticulum] → 8 Ubiquitin [cytoplasm] + KLMA 40289 misf G6 [cytoplasm] | several | - | - | -
KLMA_40448_Post_translation_PSTA_sec_BIP_NEFS_complex | 4 ATP [cytoplasm] + 4 H2O [cytoplasm] + KLMA 40448 translocate 3 [cytoplasm] → 4 H+ [cytoplasm] + 4 ADP [cytoplasm] + 4 phosphate [cytoplasm] + KLMA_40448 [endoplasmic reticulum] | several | - | - | -
KLMA_40448_Survaliancecplx formation of misfoled protein_Yos9p_Hrd1p_Hrd3p | 8 Ubiquitin for Transfer [cytoplasm] + KLMA_40448_misf_G5 [endoplasmic reticulum] → 8 Ubiquitin [cytoplasm] + KLMA 40448 misf G6 [cytoplasm] | several | - | - | -
KLMA 40448 mature GLER COPI formation Arf1p Gea1p Gea2p Rer1p Erd2p Cop1p Sec26p Sec27p Sec21p Ret2p Sec28p Ret3p | 2 H2O [cytoplasm] + 2 GTP [cytoplasm] + KLMA 40448 mature[Golgi] [Golgi] → 2 H+ [cytoplasm] + 2 phosphate [cytoplasm] + 2 GDP [cytoplasm] + KLMA 40448 mature COPI G1 [cytoplasm] | several | - | - | -
KLMA 40448 mature GLER COPI uncoating and fission Rer1p Ret2p Cop1p Sec27p Sec21p Bet1p | KLMA 40448 mature COPI G1 [cytoplasm] → KLMA_40448_mature [endoplasmic reticulum] | several | - | - | -
KLMA_40481 Signal peptidase | H2O [cytoplasm] + KLMA 40481 translocate 3 [cytoplasm] → KLMA_40481 [endoplasmic reticulum] + KLMA_40481_sp [endoplasmic reticulum] | several | - | - | -
KLMA_40481_OG_EROG_Pmt2p_Pmt5p_Pmt1p_Pmt6p_Pmt4p_Pmt3p_complex ER O-glycosylation | dolichyl D-mannosyl phosphate [endoplasmic reticulum] + KLMA_40481 [endoplasmic reticulum] → dolichyl phosphate[endoplasmic reticulum] + KLMA_40481_OG_M1 [endoplasmic reticulum] | several | - | - | -
KLMA_40481_OG_M1_ERNG_NG_OSTC_complex ER N-glycosylation | 4 Glucose(3)Mannose(9)GlucoseNAc(2)-PP-dolichol [endoplasmic reticulum] + KLMA_40481_OG_M1 [endoplasmic reticulum] → 4 dolichyl phosphate[endoplasmic reticulum] + KLMA_40481_OG_M1_G3M9 [endoplasmic reticulum] | several | - | - | -
KLMA_40481_export sp to cytosol | KLMA_40481_sp [endoplasmic reticulum] → KLMA 40481 sp [cytoplasm] | several | - | - | -
KLMA_40481_OG_M1_M9_Survaliancecplx formation of misfoled protein_Yos9p_Hrd1p_Hrd3p | 8 Ubiquitin for Transfer [cytoplasm] + KLMA_40481_OG_M1_M9_misf_G5 [endoplasmic reticulum] → 8 Ubiquitin [cytoplasm] + KLMA 40481 OG M1 M9 misf G6 [cytoplasm] | several | - | - | -
KLMA 40481 OG M1 M9 ERAD sec Dsk2p Rad23p Png1p Uba1p complex | KLMA 40481 OG M1 M9 misf G6 [cytoplasm] → 8 N-acetyl-alpha-D-glucosamine 1-phosphate [cytoplasm] + 29 D-mannose [endoplasmic reticulum] + KLMA 40481 misfolding [cytoplasm] | several | - | - | -
KLMA 40481 OG M1 M8 GNG G4 GOG G2 mature GLER COPI formation Arf1p Gea1p Gea2p Rer1p Erd2p Cop1p Sec26p Sec27p Sec21p Ret2p Sec28p Ret3p | 2 H2O [cytoplasm] + 2 GTP [cytoplasm] + KLMA 40481 OG M1 M8 GNG G4 GOG G2 mature[Golgi] [Golgi] → 2 H+ [cytoplasm] + 2 phosphate [cytoplasm] + 2 GDP [cytoplasm] + KLMA 40481 OG M1 M8 GNG G4 GOG G2 mature COPI G1 [cytoplasm] | several | - | - | -
KLMA 40481 OG M1 M8 GNG G4 GOG G2 mature GLER COPI uncoating and fission Rer1p Ret2p Cop1p Sec27p Sec21p Bet1p | KLMA 40481 OG M1 M8 GNG G4 GOG G2 mature COPI G1 [cytoplasm] → KLMA_40481_mature [endoplasmic reticulum] | several | - | - | -
KLMA_40599 Signal peptidase | H2O [cytoplasm] + KLMA 40599 translocate 3 [cytoplasm] → KLMA_40599 [endoplasmic reticulum] + KLMA_40599_sp [endoplasmic reticulum] | several | - | - | -
KLMA_40599_ERNG_NG_OSTC_complex ER N-glycosylation | 2 Glucose(3)Mannose(9)GlucoseNAc(2)-PP-dolichol [endoplasmic reticulum] + KLMA_40599 [endoplasmic reticulum] → 2 dolichyl phosphate[endoplasmic reticulum] + KLMA_40599_G3M9 [endoplasmic reticulum] | several | - | - | -
KLMA_40599_export sp to cytosol | KLMA_40599_sp [endoplasmic reticulum] → KLMA 40599 sp [cytoplasm] | several | - | - | -
KLMA 40599 M9 ERADM sec Sbh1p Sss1p Ssh1p Cdc48p Ubx2p Ufd1p Npl4p complex | 8 Ubiquitin for Transfer [cytoplasm] + KLMA_40599_M9_misf_G5 [endoplasmic reticulum] → 8 Ubiquitin [cytoplasm] + KLMA 40599 M9 misf G6 [cytoplasm] | several | - | - | -
KLMA 40599 M9 ERAD sec Dsk2p Rad23p Png1p Uba1p complex | KLMA 40599 M9 misf G6 [cytoplasm] → 4 N-acetyl-alpha-D-glucosamine 1-phosphate [cytoplasm] + 14 D-mannose [endoplasmic reticulum] + KLMA 40599 misfolding [cytoplasm] | several | - | - | -
KLMA 40599 M8 GNG G4 mature GLER COPI formation Arf1p Gea1p Gea2p Rer1p Erd2p Cop1p Sec26p Sec27p Sec21p Ret2p Sec28p Ret3p | 2 H2O [cytoplasm] + 2 GTP [cytoplasm] + KLMA 40599 M8 GNG G4 mature[Golgi] [Golgi] → 2 H+ [cytoplasm] + 2 phosphate [cytoplasm] + 2 GDP [cytoplasm] + KLMA 40599 M8 GNG G4 mature COPI G1 [cytoplasm] | several | - | - | -
KLMA 40599 M8 GNG G4 mature GLER COPI uncoating and fission Rer1p Ret2p Cop1p Sec27p Sec21p Bet1p | KLMA 40599 M8 GNG G4 mature COPI G1 [cytoplasm] → KLMA_40599_mature [endoplasmic reticulum] | several | - | - | -
KLMA_40599_M8_GNG_G4_mature_GLER3_final demand | KLMA_40599_mature [endoplasmic reticulum] → KLMA_40599_folding [endoplasmic reticulum membrane] | several | - | - | -
KLMA_40601_Post_translation_PSTA_sec_BIP_NEFS_complex | 16 ATP [cytoplasm] + 16 H2O [cytoplasm] + KLMA 40601 translocate 3 [cytoplasm] → 16 H+ [cytoplasm] + 16 ADP [cytoplasm] + 16 phosphate [cytoplasm] + KLMA_40601 [endoplasmic reticulum] | several | - | - | -
KLMA_40601_Survaliancecplx formation of misfoled protein_Yos9p_Hrd1p_Hrd3p | 8 Ubiquitin for Transfer [cytoplasm] + KLMA_40601_misf_G5 [endoplasmic reticulum] → 8 Ubiquitin [cytoplasm] + KLMA 40601 misf G6 [cytoplasm] | several | - | - | -
KLMA 40601 mature GLER COPI formation Arf1p Gea1p Gea2p Rer1p Erd2p Cop1p Sec26p Sec27p Sec21p Ret2p Sec28p Ret3p | 2 H2O [cytoplasm] + 2 GTP [cytoplasm] + KLMA 40601 mature[Golgi] [Golgi] → 2 H+ [cytoplasm] + 2 phosphate [cytoplasm] + 2 GDP [cytoplasm] + KLMA 40601 mature COPI G1 [cytoplasm] | several | - | - | -
KLMA 40601 mature GLER COPI uncoating and fission Rer1p Ret2p Cop1p Sec27p Sec21p Bet1p | KLMA 40601 mature COPI G1 [cytoplasm] → KLMA_40601_mature [endoplasmic reticulum] | several | - | - | -
KLMA_40604 Signal peptidase | H2O [cytoplasm] + KLMA 40604 translocate 3 [cytoplasm] → KLMA_40604 [endoplasmic reticulum] + KLMA_40604_sp [endoplasmic reticulum] | several | - | - | -
KLMA_40604_export sp to cytosol | KLMA_40604_sp [endoplasmic reticulum] → KLMA 40604 sp [cytoplasm] | several | - | - | -
KLMA_40604_Survaliancecplx formation of misfoled protein_Yos9p_Hrd1p_Hrd3p | 8 Ubiquitin for Transfer [cytoplasm] + KLMA_40604_misf_G5 [endoplasmic reticulum] → 8 Ubiquitin [cytoplasm] + KLMA 40604 misf G6 [cytoplasm] | several | - | - | -
KLMA 40604 mature LDSV Arf1p Sec3p Sec5p Sec6p Sec8p Sec10p Sec15p Exo70p Exo84p Sec4p Chc1p Clc1p | H2O [cytoplasm] + GTP [cytoplasm] + KLMA 40604 mature[Golgi] [Golgi] → H+ [cytoplasm] + phosphate [cytoplasm] + GDP [cytoplasm] + KLMA_40604_folding [cell envelope] | several | - | - | -
sec_Sec12p_Sar1p_Sec23p_Sec24p_Erv29p_Bet1p_Bos1p_complex_formation | KLMA 40556 folding [cytoplasm] + KLMA 80155 folding [cytoplasm] + KLMA_50394_folding [cell envelope] + KLMA_70031_folding[Golgi membrane] [Golgi membrane] + KLMA 20498 folding [cytoplasm] + KLMA_40604_folding [cell envelope] → sec_Sec12p_Sar1p_Sec23p_Sec24p_Erv29p_Bet1p_Bos1p_complex [endoplasmic reticulum membrane] | several | - | - | -
KLMA_50145 Signal peptidase | H2O [cytoplasm] + KLMA 50145 translocate 3 [cytoplasm] → KLMA_50145 [endoplasmic reticulum] + KLMA_50145_sp [endoplasmic reticulum] | several | - | - | -
KLMA_50145_ERNG_NG_OSTC_complex ER N-glycosylation | Glucose(3)Mannose(9)GlucoseNAc(2)-PP-dolichol [endoplasmic reticulum] + KLMA_50145 [endoplasmic reticulum] → dolichyl phosphate[endoplasmic reticulum] + KLMA_50145_G3M9 [endoplasmic reticulum] | several | - | - | -
KLMA_50145_export sp to cytosol | KLMA_50145_sp [endoplasmic reticulum] → KLMA 50145 sp [cytoplasm] | several | - | - | -
KLMA 50145 M9 ERADM sec Sbh1p Sss1p Ssh1p Cdc48p Ubx2p Ufd1p Npl4p complex | 8 Ubiquitin for Transfer [cytoplasm] + KLMA_50145_M9_misf_G5 [endoplasmic reticulum] → 8 Ubiquitin [cytoplasm] + KLMA 50145 M9 misf G6 [cytoplasm] | several | - | - | -
KLMA 50145 M9 ERAD sec Dsk2p Rad23p Png1p Uba1p complex | KLMA 50145 M9 misf G6 [cytoplasm] → 2 N-acetyl-alpha-D-glucosamine 1-phosphate [cytoplasm] + 7 D-mannose [endoplasmic reticulum] + KLMA 50145 misfolding [cytoplasm] | several | - | - | -
KLMA 50145 M8 GNG G4 mature GLER COPI formation Arf1p Gea1p Gea2p Rer1p Erd2p Cop1p Sec26p Sec27p Sec21p Ret2p Sec28p Ret3p | 2 H2O [cytoplasm] + 2 GTP [cytoplasm] + KLMA 50145 M8 GNG G4 mature[Golgi] [Golgi] → 2 H+ [cytoplasm] + 2 phosphate [cytoplasm] + 2 GDP [cytoplasm] + KLMA 50145 M8 GNG G4 mature COPI G1 [cytoplasm] | several | - | - | -
KLMA 50145 M8 GNG G4 mature GLER COPI uncoating and fission Rer1p Ret2p Cop1p Sec27p Sec21p Bet1p | KLMA 50145 M8 GNG G4 mature COPI G1 [cytoplasm] → KLMA_50145_mature [endoplasmic reticulum] | several | - | - | -
KLMA_50145_M8_GNG_G4_mature_GLER3_final demand | KLMA_50145_mature [endoplasmic reticulum] → KLMA_50145_folding [endoplasmic reticulum membrane] | several | - | - | -
KLMA_50394 Signal peptidase | H2O [cytoplasm] + KLMA 50394 translocate 3 [cytoplasm] → KLMA_50394 [endoplasmic reticulum] + KLMA_50394_sp [endoplasmic reticulum] | several | - | - | -
KLMA_50394_export sp to cytosol | KLMA_50394_sp [endoplasmic reticulum] → KLMA 50394 sp [cytoplasm] | several | - | - | -
KLMA_50394_GPI_G6_M9_Survaliancecplx formation of misfoled protein_Yos9p_Hrd1p_Hrd3p | 8 Ubiquitin for Transfer [cytoplasm] + KLMA_50394_GPI_G6_M9_misf_G5 [endoplasmic reticulum] → 8 Ubiquitin [cytoplasm] + KLMA 50394 GPI G6 M9 misf G6 [cytoplasm] | several | - | - | -
KLMA 50394 GPI G6 M9 ERAD sec Dsk2p Rad23p Png1p Uba1p complex | KLMA 50394 GPI G6 M9 misf G6 [cytoplasm] → 2 N-acetyl-alpha-D-glucosamine 1-phosphate [cytoplasm] + 7 D-mannose [endoplasmic reticulum] + KLMA 50394 misfolding [cytoplasm] | several | - | - | -
KLMA 50394 GPI G6 M8 GNG G4 mature LDSV Arf1p Sec3p Sec5p Sec6p Sec8p Sec10p Sec15p Exo70p Exo84p Sec4p Chc1p Clc1p | H2O [cytoplasm] + GTP [cytoplasm] + KLMA 50394 GPI G6 M8 GNG G4 mature[Golgi] [Golgi] → H+ [cytoplasm] + phosphate [cytoplasm] + GDP [cytoplasm] + KLMA_50394_folding [cell envelope] | several | - | - | -
sec_Sec12p_Sar1p_Sec23p_Sec24p_Bet1p_Bos1p_complex_formation | KLMA 40556 folding [cytoplasm] + KLMA 80155 folding [cytoplasm] + KLMA_50394_folding [cell envelope] + KLMA_70031_folding[Golgi membrane] [Golgi membrane] + KLMA 20498 folding [cytoplasm] → sec_Sec12p_Sar1p_Sec23p_Sec24p_Bet1p_Bos1p_complex [endoplasmic reticulum membrane] | several | - | - | -
KLMA_50417 Signal peptidase | H2O [cytoplasm] + KLMA 50417 translocate 3 [cytoplasm] → KLMA_50417 [endoplasmic reticulum] + KLMA_50417_sp [endoplasmic reticulum] | several | - | - | -
KLMA_50417_export sp to cytosol | KLMA_50417_sp [endoplasmic reticulum] → KLMA 50417 sp [cytoplasm] | several | - | - | -
KLMA_50417_Survaliancecplx formation of misfoled protein_Yos9p_Hrd1p_Hrd3p | 8 Ubiquitin for Transfer [cytoplasm] + KLMA_50417_misf_G5 [endoplasmic reticulum] → 8 Ubiquitin [cytoplasm] + KLMA 50417 misf G6 [cytoplasm] | several | - | - | -
KLMA 50417 mature LDSV Arf1p Sec3p Sec5p Sec6p Sec8p Sec10p Sec15p Exo70p Exo84p Sec4p Chc1p Clc1p | H2O [cytoplasm] + GTP [cytoplasm] + KLMA 50417 mature[Golgi] [Golgi] → H+ [cytoplasm] + phosphate [cytoplasm] + GDP [cytoplasm] + KLMA_50417_folding [cell envelope] | several | - | - | -
Importing KLMA_50462 into n | KLMA 50462 peptide [cytoplasm] → KLMA 50462 peptide [nucleus] | several | - | - | -
export KLMA_50462 subunit from n | KLMA 50462 subunit [nucleus] → KLMA 50462 subunit [cytoplasm] | several | - | - | -
KLMA_50522 Signal peptidase | H2O [cytoplasm] + KLMA 50522 translocate 3 [cytoplasm] → KLMA_50522 [endoplasmic reticulum] + KLMA_50522_sp [endoplasmic reticulum] | several | - | - | -
KLMA_50522_ERNG_NG_OSTC_complex ER N-glycosylation | 9 Glucose(3)Mannose(9)GlucoseNAc(2)-PP-dolichol [endoplasmic reticulum] + KLMA_50522 [endoplasmic reticulum] → 9 dolichyl phosphate[endoplasmic reticulum] + KLMA_50522_G3M9 [endoplasmic reticulum] | several | - | - | -
KLMA_50522_export sp to cytosol | KLMA_50522_sp [endoplasmic reticulum] → KLMA 50522 sp [cytoplasm] | several | - | - | -
KLMA_50522_M9_Survaliancecplx formation of misfoled protein_Yos9p_Hrd1p_Hrd3p | 8 Ubiquitin for Transfer [cytoplasm] + KLMA_50522_M9_misf_G5 [endoplasmic reticulum] → 8 Ubiquitin [cytoplasm] + KLMA 50522 M9 misf G6 [cytoplasm] | several | - | - | -
KLMA 50522 M9 ERAD sec Dsk2p Rad23p Png1p Uba1p complex | KLMA 50522 M9 misf G6 [cytoplasm] → 18 N-acetyl-alpha-D-glucosamine 1-phosphate [cytoplasm] + 63 D-mannose [endoplasmic reticulum] + KLMA 50522 misfolding [cytoplasm] | several | - | - | -
KLMA 50522 M8 GNG G4 mature CPYI Gga1p Gga2p Arf1p Apl4p Apl2p Apm1p Aps1p Chc1p Clc1p Pep12p Vps45p Vps5p Swa2p | 4 H2O [cytoplasm] + 4 GTP [cytoplasm] + KLMA 50522 M8 GNG G4 mature[Golgi] [Golgi] → 4 H+ [cytoplasm] + 4 phosphate [cytoplasm] + 4 GDP [cytoplasm] + KLMA 50522 M8 GNG G4 mature CPY G1 [vacuole] | several | - | - | -
KLMA 50522 M8 GNG G4 mature CPYII Vps4p Vps27p Apl6p Aps3p Apm3p Apl5p Vam3p | ATP [cytoplasm] + H2O [cytoplasm] + KLMA 50522 M8 GNG G4 mature CPY G1 [vacuole] → H+ [cytoplasm] + ADP [cytoplasm] + phosphate [cytoplasm] + KLMA 50522 folding [vacuole] | several | - | - | -
KLMA_60108 Signal peptidase | H2O [cytoplasm] + KLMA 60108 translocate 3 [cytoplasm] → KLMA_60108 [endoplasmic reticulum] + KLMA_60108_sp [endoplasmic reticulum] | several | - | - | -
KLMA_60108_ERNG_NG_OSTC_complex ER N-glycosylation | Glucose(3)Mannose(9)GlucoseNAc(2)-PP-dolichol [endoplasmic reticulum] + KLMA_60108 [endoplasmic reticulum] → dolichyl phosphate[endoplasmic reticulum] + KLMA_60108_G3M9 [endoplasmic reticulum] | several | - | - | -
KLMA_60108_export sp to cytosol | KLMA_60108_sp [endoplasmic reticulum] → KLMA 60108 sp [cytoplasm] | several | - | - | -
KLMA 60108 M9 ERADM sec Sbh1p Sss1p Ssh1p Cdc48p Ubx2p Ufd1p Npl4p complex | 8 Ubiquitin for Transfer [cytoplasm] + KLMA_60108_M9_misf_G5 [endoplasmic reticulum] → 8 Ubiquitin [cytoplasm] + KLMA 60108 M9 misf G6 [cytoplasm] | several | - | - | -
KLMA 60108 M9 ERAD sec Dsk2p Rad23p Png1p Uba1p complex | KLMA 60108 M9 misf G6 [cytoplasm] → 2 N-acetyl-alpha-D-glucosamine 1-phosphate [cytoplasm] + 7 D-mannose [endoplasmic reticulum] + KLMA 60108 misfolding [cytoplasm] | several | - | - | -
KLMA 60108 M8 GNG G4 mature GLER COPI formation Arf1p Gea1p Gea2p Rer1p Erd2p Cop1p Sec26p Sec27p Sec21p Ret2p Sec28p Ret3p | 2 H2O [cytoplasm] + 2 GTP [cytoplasm] + KLMA 60108 M8 GNG G4 mature[Golgi] [Golgi] → 2 H+ [cytoplasm] + 2 phosphate [cytoplasm] + 2 GDP [cytoplasm] + KLMA 60108 M8 GNG G4 mature COPI G1 [cytoplasm] | several | - | - | -
KLMA 60108 M8 GNG G4 mature GLER COPI uncoating and fission Rer1p Ret2p Cop1p Sec27p Sec21p Bet1p | KLMA 60108 M8 GNG G4 mature COPI G1 [cytoplasm] → KLMA_60108_mature [endoplasmic reticulum] | several | - | - | -
KLMA_60158 Signal peptidase | H2O [cytoplasm] + KLMA 60158 translocate 3 [cytoplasm] → KLMA_60158 [endoplasmic reticulum] + KLMA_60158_sp [endoplasmic reticulum] | several | - | - | -
KLMA_60158_export sp to cytosol | KLMA_60158_sp [endoplasmic reticulum] → KLMA 60158 sp [cytoplasm] | several | - | - | -
KLMA_60158_ERADM_sec_Sbh1p_Sss1p_Ssh1p_Cdc48p_Ubx2p_Ufd1p_Npl4p_complex | 8 Ubiquitin for Transfer [cytoplasm] + KLMA_60158_misf_G5 [endoplasmic reticulum] → 8 Ubiquitin [cytoplasm] + KLMA 60158 misf G6 [cytoplasm] | several | - | - | -
KLMA 60158 mature GLER COPI formation Arf1p Gea1p Gea2p Rer1p Erd2p Cop1p Sec26p Sec27p Sec21p Ret2p Sec28p Ret3p | 2 H2O [cytoplasm] + 2 GTP [cytoplasm] + KLMA 60158 mature[Golgi] [Golgi] → 2 H+ [cytoplasm] + 2 phosphate [cytoplasm] + 2 GDP [cytoplasm] + KLMA 60158 mature COPI G1 [cytoplasm] | several | - | - | -
KLMA 60158 mature GLER COPI uncoating and fission Rer1p Ret2p Cop1p Sec27p Sec21p Bet1p | KLMA 60158 mature COPI G1 [cytoplasm] → KLMA_60158_mature [endoplasmic reticulum] | several | - | - | -
KLMA_60158_mature_GLER3_final demand | KLMA_60158_mature [endoplasmic reticulum] → KLMA_60158_folding [endoplasmic reticulum membrane] | several | - | - | -
KLMA_60191 Signal peptidase | H2O [cytoplasm] + KLMA 60191 translocate 3 [cytoplasm] → KLMA_60191 [endoplasmic reticulum] + KLMA_60191_sp [endoplasmic reticulum] | several | - | - | -
KLMA_60191_ERNG_NG_OSTC_complex ER N-glycosylation | 6 Glucose(3)Mannose(9)GlucoseNAc(2)-PP-dolichol [endoplasmic reticulum] + KLMA_60191 [endoplasmic reticulum] → 6 dolichyl phosphate[endoplasmic reticulum] + KLMA_60191_G3M9 [endoplasmic reticulum] | several | - | - | -
KLMA_60191_export sp to cytosol | KLMA_60191_sp [endoplasmic reticulum] → KLMA 60191 sp [cytoplasm] | several | - | - | -
KLMA_60191_M9_Survaliancecplx formation of misfoled protein_Yos9p_Hrd1p_Hrd3p | 8 Ubiquitin for Transfer [cytoplasm] + KLMA_60191_M9_misf_G5 [endoplasmic reticulum] → 8 Ubiquitin [cytoplasm] + KLMA 60191 M9 misf G6 [cytoplasm] | several | - | - | -
KLMA 60191 M9 ERAD sec Dsk2p Rad23p Png1p Uba1p complex | KLMA 60191 M9 misf G6 [cytoplasm] → 12 N-acetyl-alpha-D-glucosamine 1-phosphate [cytoplasm] + 42 D-mannose [endoplasmic reticulum] + KLMA 60191 misfolding [cytoplasm] | several | - | - | -
KLMA 60191 M8 GNG G4 mature GLER COPI formation Arf1p Gea1p Gea2p Rer1p Erd2p Cop1p Sec26p Sec27p Sec21p Ret2p Sec28p Ret3p | 2 H2O [cytoplasm] + 2 GTP [cytoplasm] + KLMA 60191 M8 GNG G4 mature[Golgi] [Golgi] → 2 H+ [cytoplasm] + 2 phosphate [cytoplasm] + 2 GDP [cytoplasm] + KLMA 60191 M8 GNG G4 mature COPI G1 [cytoplasm] | several | - | - | -
KLMA 60191 M8 GNG G4 mature GLER COPI uncoating and fission Rer1p Ret2p Cop1p Sec27p Sec21p Bet1p | KLMA 60191 M8 GNG G4 mature COPI G1 [cytoplasm] → KLMA_60191_mature [endoplasmic reticulum] | several | - | - | -
KLMA_60272 Signal peptidase | H2O [cytoplasm] + KLMA 60272 translocate 3 [cytoplasm] → KLMA_60272 [endoplasmic reticulum] + KLMA_60272_sp [endoplasmic reticulum] | several | - | - | -
KLMA_60272_OG_EROG_Pmt2p_Pmt5p_Pmt1p_Pmt6p_Pmt4p_Pmt3p_complex ER O-glycosylation | dolichyl D-mannosyl phosphate [endoplasmic reticulum] + KLMA_60272 [endoplasmic reticulum] → dolichyl phosphate[endoplasmic reticulum] + KLMA_60272_OG_M1 [endoplasmic reticulum] | several | - | - | -
KLMA_60272_OG_M1_ERNG_NG_OSTC_complex ER N-glycosylation | 2 Glucose(3)Mannose(9)GlucoseNAc(2)-PP-dolichol [endoplasmic reticulum] + KLMA_60272_OG_M1 [endoplasmic reticulum] → 2 dolichyl phosphate[endoplasmic reticulum] + KLMA_60272_OG_M1_G3M9 [endoplasmic reticulum] | several | - | - | -
KLMA_60272_export sp to cytosol | KLMA_60272_sp [endoplasmic reticulum] → KLMA 60272 sp [cytoplasm] | several | - | - | -
KLMA_60272_OG_M1_M9_Survaliancecplx formation of misfoled protein_Yos9p_Hrd1p_Hrd3p | 8 Ubiquitin for Transfer [cytoplasm] + KLMA_60272_OG_M1_M9_misf_G5 [endoplasmic reticulum] → 8 Ubiquitin [cytoplasm] + KLMA 60272 OG M1 M9 misf G6 [cytoplasm] | several | - | - | -
KLMA 60272 OG M1 M9 ERAD sec Dsk2p Rad23p Png1p Uba1p complex | KLMA 60272 OG M1 M9 misf G6 [cytoplasm] → 4 N-acetyl-alpha-D-glucosamine 1-phosphate [cytoplasm] + 15 D-mannose [endoplasmic reticulum] + KLMA 60272 misfolding [cytoplasm] | several | - | - | -
KLMA_60296 Signal peptidase | H2O [cytoplasm] + KLMA 60296 translocate 3 [cytoplasm] → KLMA_60296 [endoplasmic reticulum] + KLMA_60296_sp [endoplasmic reticulum] | several | - | - | -
KLMA_60296_ERNG_NG_OSTC_complex ER N-glycosylation | 4 Glucose(3)Mannose(9)GlucoseNAc(2)-PP-dolichol [endoplasmic reticulum] + KLMA_60296 [endoplasmic reticulum] → 4 dolichyl phosphate[endoplasmic reticulum] + KLMA_60296_G3M9 [endoplasmic reticulum] | several | - | - | -
KLMA_60296_export sp to cytosol | KLMA_60296_sp [endoplasmic reticulum] → KLMA 60296 sp [cytoplasm] | several | - | - | -
KLMA 60296 M9 ERADM sec Sbh1p Sss1p Ssh1p Cdc48p Ubx2p Ufd1p Npl4p complex | 8 Ubiquitin for Transfer [cytoplasm] + KLMA_60296_M9_misf_G5 [endoplasmic reticulum] → 8 Ubiquitin [cytoplasm] + KLMA 60296 M9 misf G6 [cytoplasm] | several | - | - | -
KLMA 60296 M9 ERAD sec Dsk2p Rad23p Png1p Uba1p complex | KLMA 60296 M9 misf G6 [cytoplasm] → 8 N-acetyl-alpha-D-glucosamine 1-phosphate [cytoplasm] + 28 D-mannose [endoplasmic reticulum] + KLMA 60296 misfolding [cytoplasm] | several | - | - | -
KLMA 60296 M8 GNG G4 mature GLER COPI formation Arf1p Gea1p Gea2p Rer1p Erd2p Cop1p Sec26p Sec27p Sec21p Ret2p Sec28p Ret3p | 2 H2O [cytoplasm] + 2 GTP [cytoplasm] + KLMA 60296 M8 GNG G4 mature[Golgi] [Golgi] → 2 H+ [cytoplasm] + 2 phosphate [cytoplasm] + 2 GDP [cytoplasm] + KLMA 60296 M8 GNG G4 mature COPI G1 [cytoplasm] | several | - | - | -
KLMA 60296 M8 GNG G4 mature GLER COPI uncoating and fission Rer1p Ret2p Cop1p Sec27p Sec21p Bet1p | KLMA 60296 M8 GNG G4 mature COPI G1 [cytoplasm] → KLMA_60296_mature [endoplasmic reticulum] | several | - | - | -
KLMA_60296_M8_GNG_G4_mature_GLER3_final demand | KLMA_60296_mature [endoplasmic reticulum] → KLMA_60296_folding [endoplasmic reticulum membrane] | several | - | - | -
KLMA_60372_Post_translation_PSTA_sec_BIP_NEFS_complex | 23 ATP [cytoplasm] + 23 H2O [cytoplasm] + KLMA 60372 translocate 3 [cytoplasm] → 23 H+ [cytoplasm] + 23 ADP [cytoplasm] + 23 phosphate [cytoplasm] + KLMA_60372 [endoplasmic reticulum] | several | - | - | -
KLMA_60372_Survaliancecplx formation of misfoled protein_Yos9p_Hrd1p_Hrd3p | 8 Ubiquitin for Transfer [cytoplasm] + KLMA_60372_misf_G5 [endoplasmic reticulum] → 8 Ubiquitin [cytoplasm] + KLMA 60372 misf G6 [cytoplasm] | several | - | - | -
KLMA_60380_Post_translation_PSTA_sec_BIP_NEFS_complex | 5 ATP [cytoplasm] + 5 H2O [cytoplasm] + KLMA 60380 translocate 3 [cytoplasm] → 5 H+ [cytoplasm] + 5 ADP [cytoplasm] + 5 phosphate [cytoplasm] + KLMA_60380 [endoplasmic reticulum] | several | - | - | -
KLMA_60380_Survaliancecplx formation of misfoled protein_Yos9p_Hrd1p_Hrd3p | 8 Ubiquitin for Transfer [cytoplasm] + KLMA_60380_misf_G5 [endoplasmic reticulum] → 8 Ubiquitin [cytoplasm] + KLMA 60380 misf G6 [cytoplasm] | several | - | - | -
KLMA 60380 mature GLER COPI formation Arf1p Gea1p Gea2p Rer1p Erd2p Cop1p Sec26p Sec27p Sec21p Ret2p Sec28p Ret3p | 2 H2O [cytoplasm] + 2 GTP [cytoplasm] + KLMA 60380 mature[Golgi] [Golgi] → 2 H+ [cytoplasm] + 2 phosphate [cytoplasm] + 2 GDP [cytoplasm] + KLMA 60380 mature COPI G1 [cytoplasm] | several | - | - | -
KLMA 60380 mature GLER COPI uncoating and fission Rer1p Ret2p Cop1p Sec27p Sec21p Bet1p | KLMA 60380 mature COPI G1 [cytoplasm] → KLMA_60380_mature [endoplasmic reticulum] | several | - | - | -
KLMA_60505_Post_translation_PSTA_sec_BIP_NEFS_complex | 5 ATP [cytoplasm] + 5 H2O [cytoplasm] + KLMA 60505 translocate 3 [cytoplasm] → 5 H+ [cytoplasm] + 5 ADP [cytoplasm] + 5 phosphate [cytoplasm] + KLMA_60505 [endoplasmic reticulum] | several | - | - | -
KLMA_60505_Survaliancecplx formation of misfoled protein_Yos9p_Hrd1p_Hrd3p | 8 Ubiquitin for Transfer [cytoplasm] + KLMA_60505_misf_G5 [endoplasmic reticulum] → 8 Ubiquitin [cytoplasm] + KLMA 60505 misf G6 [cytoplasm] | several | - | - | -
KLMA_70031 Signal peptidase | H2O [cytoplasm] + KLMA 70031 translocate 3 [cytoplasm] → KLMA_70031 [endoplasmic reticulum] + KLMA_70031_sp [endoplasmic reticulum] | several | - | - | -
KLMA_70031_export sp to cytosol | KLMA_70031_sp [endoplasmic reticulum] → KLMA 70031 sp [cytoplasm] | several | - | - | -
KLMA_70031_Survaliancecplx formation of misfoled protein_Yos9p_Hrd1p_Hrd3p | 8 Ubiquitin for Transfer [cytoplasm] + KLMA_70031_misf_G5 [endoplasmic reticulum] → 8 Ubiquitin [cytoplasm] + KLMA 70031 misf G6 [cytoplasm] | several | - | - | -
KLMA 70031 mature transportFromGolgiToOthercompartment | KLMA 70031 mature[Golgi] [Golgi] → KLMA_70031_folding[Golgi membrane] [Golgi membrane] | several | - | - | -
KLMA_70049 Signal peptidase | H2O [cytoplasm] + KLMA 70049 translocate 3 [cytoplasm] → KLMA_70049 [endoplasmic reticulum] + KLMA_70049_sp [endoplasmic reticulum] | several | - | - | -
KLMA_70049_ERNG_NG_OSTC_complex ER N-glycosylation | Glucose(3)Mannose(9)GlucoseNAc(2)-PP-dolichol [endoplasmic reticulum] + KLMA_70049 [endoplasmic reticulum] → dolichyl phosphate[endoplasmic reticulum] + KLMA_70049_G3M9 [endoplasmic reticulum] | several | - | - | -
KLMA_70049_export sp to cytosol | KLMA_70049_sp [endoplasmic reticulum] → KLMA 70049 sp [cytoplasm] | several | - | - | -
KLMA 70049 M9 ERADM sec Sbh1p Sss1p Ssh1p Cdc48p Ubx2p Ufd1p Npl4p complex | 8 Ubiquitin for Transfer [cytoplasm] + KLMA_70049_M9_misf_G5 [endoplasmic reticulum] → 8 Ubiquitin [cytoplasm] + KLMA 70049 M9 misf G6 [cytoplasm] | several | - | - | -
KLMA 70049 M9 ERAD sec Dsk2p Rad23p Png1p Uba1p complex | KLMA 70049 M9 misf G6 [cytoplasm] → 2 N-acetyl-alpha-D-glucosamine 1-phosphate [cytoplasm] + 7 D-mannose [endoplasmic reticulum] + KLMA 70049 misfolding [cytoplasm] | several | - | - | -
KLMA 70049 M8 GNG G4 mature GLER COPI formation Arf1p Gea1p Gea2p Rer1p Erd2p Cop1p Sec26p Sec27p Sec21p Ret2p Sec28p Ret3p | 2 H2O [cytoplasm] + 2 GTP [cytoplasm] + KLMA 70049 M8 GNG G4 mature[Golgi] [Golgi] → 2 H+ [cytoplasm] + 2 phosphate [cytoplasm] + 2 GDP [cytoplasm] + KLMA 70049 M8 GNG G4 mature COPI G1 [cytoplasm] | several | - | - | -
KLMA 70049 M8 GNG G4 mature GLER COPI uncoating and fission Rer1p Ret2p Cop1p Sec27p Sec21p Bet1p | KLMA 70049 M8 GNG G4 mature COPI G1 [cytoplasm] → KLMA_70049_mature [endoplasmic reticulum] | several | - | - | -
KLMA_70049_M8_GNG_G4_mature_GLER3_final demand | KLMA_70049_mature [endoplasmic reticulum] → KLMA_70049_folding [endoplasmic reticulum membrane] | several | - | - | -
Importing KLMA_70054 into v | KLMA 70054 peptide [cytoplasm] → KLMA 70054 peptide [vacuole] | several | - | - | -
export KLMA_70054 subunit from v | KLMA 70054 subunit [vacuole] → KLMA 70054 subunit [cytoplasm] | several | - | - | -
KLMA_70091 Signal peptidase | H2O [cytoplasm] + KLMA 70091 translocate 3 [cytoplasm] → KLMA_70091 [endoplasmic reticulum] + KLMA_70091_sp [endoplasmic reticulum] | several | - | - | -
KLMA_70091_export sp to cytosol | KLMA_70091_sp [endoplasmic reticulum] → KLMA 70091 sp [cytoplasm] | several | - | - | -
KLMA_70091_ERADM_sec_Sbh1p_Sss1p_Ssh1p_Cdc48p_Ubx2p_Ufd1p_Npl4p_complex | 8 Ubiquitin for Transfer [cytoplasm] + KLMA_70091_misf_G5 [endoplasmic reticulum] → 8 Ubiquitin [cytoplasm] + KLMA 70091 misf G6 [cytoplasm] | several | - | - | -
KLMA 70091 mature GLER COPI formation Arf1p Gea1p Gea2p Rer1p Erd2p Cop1p Sec26p Sec27p Sec21p Ret2p Sec28p Ret3p | 2 H2O [cytoplasm] + 2 GTP [cytoplasm] + KLMA 70091 mature[Golgi] [Golgi] → 2 H+ [cytoplasm] + 2 phosphate [cytoplasm] + 2 GDP [cytoplasm] + KLMA 70091 mature COPI G1 [cytoplasm] | several | - | - | -
KLMA 70091 mature GLER COPI uncoating and fission Rer1p Ret2p Cop1p Sec27p Sec21p Bet1p | KLMA 70091 mature COPI G1 [cytoplasm] → KLMA_70091_mature [endoplasmic reticulum] | several | - | - | -
KLMA_70091_mature_GLER3_final demand | KLMA_70091_mature [endoplasmic reticulum] → KLMA_70091_folding [endoplasmic reticulum membrane] | several | - | - | -
KLMA_70106_Post_translation_PSTA_sec_BIP_NEFS_complex | 7 ATP [cytoplasm] + 7 H2O [cytoplasm] + KLMA 70106 translocate 3 [cytoplasm] → 7 H+ [cytoplasm] + 7 ADP [cytoplasm] + 7 phosphate [cytoplasm] + KLMA_70106 [endoplasmic reticulum] | several | - | - | -
KLMA_70106_Survaliancecplx formation of misfoled protein_Yos9p_Hrd1p_Hrd3p | 8 Ubiquitin for Transfer [cytoplasm] + KLMA_70106_misf_G5 [endoplasmic reticulum] → 8 Ubiquitin [cytoplasm] + KLMA 70106 misf G6 [cytoplasm] | several | - | - | -
KLMA 70106 mature LDSV Arf1p Sec3p Sec5p Sec6p Sec8p Sec10p Sec15p Exo70p Exo84p Sec4p Chc1p Clc1p | H2O [cytoplasm] + GTP [cytoplasm] + KLMA 70106 mature[Golgi] [Golgi] → H+ [cytoplasm] + phosphate [cytoplasm] + GDP [cytoplasm] + KLMA_70106_folding [cell envelope] | several | - | - | -
KLMA_70117 Signal peptidase | H2O [cytoplasm] + KLMA 70117 translocate 3 [cytoplasm] → KLMA_70117 [endoplasmic reticulum] + KLMA_70117_sp [endoplasmic reticulum] | several | - | - | -
KLMA_70117_export sp to cytosol | KLMA_70117_sp [endoplasmic reticulum] → KLMA 70117 sp [cytoplasm] | several | - | - | -
KLMA 70117 DSB ERADM sec Sbh1p Sss1p Ssh1p Cdc48p Ubx2p Ufd1p Npl4p complex | 8 Ubiquitin for Transfer [cytoplasm] + KLMA_70117_DSB_misf_G5 [endoplasmic reticulum] → 8 Ubiquitin [cytoplasm] + KLMA 70117 DSB misf G6 [cytoplasm] | several | - | - | -
KLMA 70117 DSB mature GLER COPI formation Arf1p Gea1p Gea2p Rer1p Erd2p Cop1p Sec26p Sec27p Sec21p Ret2p Sec28p Ret3p | 2 H2O [cytoplasm] + 2 GTP [cytoplasm] + KLMA 70117 DSB mature[Golgi] [Golgi] → 2 H+ [cytoplasm] + 2 phosphate [cytoplasm] + 2 GDP [cytoplasm] + KLMA 70117 DSB mature COPI G1 [cytoplasm] | several | - | - | -